B_producta (DriesClose/Validation-PaRMMoSaHN): starch degradation III
Organism: an organism or community that the file does not name
9 reactions and 7 genes.

1. D-Ribose 1,5-phosphomutase, EC 5.4.2.7, 2.7.5.6
   Ribose 1-phosphate ⇌ ribose-5-phosphate  (cytosol)
   Genes: OCPOBL_01115 or OCPOBL_10225 or OCPOBL_11070 or OCPOBL_15870 or OCPOBL_27565

2. alpha-D-Hexose 1-phosphate 1,6-phosphomutase, EC 5.4.2.2, 2.7.5.1
   alpha-D-Hexose 1-phosphate ⇌ alpha-D-Hexose 6-phosphate  (cytosol)
   Genes: OCPOBL_10225 or OCPOBL_27565

3. 1,4-alpha-D-Glucan:orthophosphate alpha-D-glucosyltransferase, EC 2.4.1.1
   Phosphate + Starch → Glucose-1-phosphate + Amylose  (cytosol)
   Genes: OCPOBL_18575

4. alpha-D-Glucose 1-phosphate 1,6-phosphomutase, EC 5.4.2.2, 2.7.5.1
   Glucose-1-phosphate ⇌ D-glucose-6-phosphate  (cytosol)
   Genes: OCPOBL_10225 or OCPOBL_27565

5. glycogen phosphorylase, EC 2.4.1.1
   Phosphate + branching glycogen ⇌ Glucose-1-phosphate + glycogen(n-1)branch  (cytosol)
   Genes: OCPOBL_18575

6. alpha-D-glucose 1,6-phosphomutase, EC 5.4.2.2, 2.7.5.1
   Glucose-1-phosphate ⇌ beta-D-Glucose 6-phosphate  (cytosol)
   Genes: OCPOBL_10225 or OCPOBL_27565

7. Cyclomaltodextrin dextrin-hydrolase (decyclizing), EC 3.2.1.54, 3.2.1.12, 3.2.1.13
   H2O + Cyclomaltodextrin ⇌ Maltodextrin  (cytosol)
   Genes: OCPOBL_27615

8. D-Ribose 1,5-phosphomutase, EC 5.4.2.7, 2.7.5.6
   Ribose 1-phosphate ⇌ alpha-D-Ribose 5-phosphate  (cytosol)
   Genes: OCPOBL_01115 or OCPOBL_10225 or OCPOBL_11070 or OCPOBL_15870 or OCPOBL_27565

9. R06185, EC 2.4.1.1
   Phosphate + Dextrin → Glucose-1-phosphate + Amylose  (cytosol)
   Genes: OCPOBL_18575

Genes: OCPOBL_10225, OCPOBL_27565, OCPOBL_01115, OCPOBL_11070, OCPOBL_15870, OCPOBL_18575, OCPOBL_27615